A KEGG organism pathway
Organism: Methylobacterium sp. NI91 (Prokaryotes > Bacteria > Alphaproteobacteria > Methylobacterium) (part 8 of 8)
Derived from the reference map by orthology, which does not show that the pathway is active here.

## Other genes on the map
* GU700_01780: c-type cytochrome [K08738]
* GU700_03935: c-type cytochrome [K08738]
* GU700_12980: c-type cytochrome [K08738]
* crtI (GU700_15890): (GenBank) phytoene desaturase [K10210; EC 1.14.99.44]
* moxJ (GU700_20460): (GenBank) methanol oxidation system protein MoxJ [K16254]
* moxG (GU700_20455): (GenBank) cytochrome c(L), periplasmic [K16255]
* GU700_20435: nonribosomal peptide synthetase MxaA [K16256]
* GU700_20430: VWA domain-containing protein [K16257]
* GU700_20425: MxaK protein [K16258]
* GU700_20420: VWA domain-containing protein [K16259]
* GU700_20415: SRPBCC family protein [K16260]
* GU700_18055: IucA/IucC family protein [K24108; EC 6.3.2.-]
* GU700_18060: AMP-binding protein [K24109; EC 6.3.2.-]

The pathway described above: Metabolic pathways - Methylobacterium sp. NI91
KEGG pathway meni01100

## Modules complete in this genome
* Valine/isoleucine biosynthesis, pyruvate => valine / 2-oxobutanoate => isoleucine (M00019)
* Serine biosynthesis, glycerate-3P => serine (M00020)
* Cysteine biosynthesis, serine => cysteine (M00021)
* Shikimate pathway, phosphoenolpyruvate + erythrose-4P => chorismate (M00022)
* Tryptophan biosynthesis, chorismate => tryptophan (M00023)
* Histidine biosynthesis, PRPP => histidine (M00026)
* Ornithine biosynthesis, glutamate => ornithine (M00028)
* Formaldehyde assimilation, serine pathway (M00346)
* De novo purine biosynthesis, PRPP + glutamine => IMP (M00048)
* Adenine ribonucleotide biosynthesis, IMP => ADP,ATP (M00049)
* Guanine ribonucleotide biosynthesis, IMP => GDP,GTP (M00050)
* Pyrimidine ribonucleotide biosynthesis, UMP => UDP/UTP,CDP/CTP (M00052)
* Polyamine biosynthesis, arginine => ornithine => putrescine (M00134)
* beta-Oxidation, acyl-CoA synthesis (M00086)
* C1-unit interconversion, prokaryotes (M00140)
* Cytochrome bd ubiquinol oxidase (M00153)
* NADH:quinone oxidoreductase, prokaryotes (M00144)
* Succinate dehydrogenase, prokaryotes (M00149)
* Citrate cycle, first carbon oxidation, oxaloacetate => 2-oxoglutarate (M00010)
* Citrate cycle, second carbon oxidation, 2-oxoglutarate => oxaloacetate (M00011)
* Glycolysis, core module involving three-carbon compounds (M00002)
* Gluconeogenesis, oxaloacetate => fructose-6P (M00003)
* Pentose phosphate pathway (Pentose phosphate cycle) (M00004)
* PRPP biosynthesis, ribose-5P => PRPP (M00005)
* Pentose phosphate pathway, oxidative phase, glucose-6P => ribulose-5P (M00006)
* NAD biosynthesis, aspartate => quinolinate => NAD (M00115)
* Glutathione biosynthesis, glutamate => glutathione (M00118)
* Pentose phosphate pathway, non-oxidative phase, fructose-6P => ribose-5P (M00007)
* Entner-Doudoroff pathway, glucose-6P => glyceraldehyde-3P + pyruvate (M00008)
* Citrate cycle (TCA cycle, Krebs cycle) (M00009)
* Proline biosynthesis, glutamate => proline (M00015)
* Lysine biosynthesis, succinyl-DAP pathway, aspartate => lysine (M00016)
* Methionine biosynthesis, aspartate => homoserine => methionine (M00017)
* Threonine biosynthesis, aspartate => homoserine => threonine (M00018)
* Coenzyme A biosynthesis, pantothenate => CoA (M00120)
* Cobalamin biosynthesis, cobyrinate a,c-diamide => cobalamin (M00122)
* Biotin biosynthesis, pimeloyl-ACP/CoA => biotin (M00123)
* Lycopene biosynthesis, geranylgeranyl-PP => lycopene (M00097)
* Propanoyl-CoA metabolism, propanoyl-CoA => succinyl-CoA (M00741)
* Assimilatory sulfate reduction, sulfate => H2S (M00176)
* Cytochrome bc1 complex respiratory unit (M00151)
* Cytochrome c oxidase, prokaryotes (M00155)
* UDP-Glc biosynthesis, Glc => UDP-Glc (M00549)
* Glycine cleavage system (M00621)
* Cytochrome o ubiquinol oxidase (M00417)
* Assimilatory nitrate reduction, nitrate => ammonia (M00531)
* Sulfur oxidation, SOX system, thiosulfate => sulfate (M00595)
* Isoleucine biosynthesis, threonine => 2-oxobutanoate => isoleucine (M00570)
* F-type ATPase, prokaryotes and chloroplasts (M00157)
* Phosphate acetyltransferase-acetate kinase pathway, acetyl-CoA => acetate (M00579)
* Leucine biosynthesis, 2-oxoisovalerate => 2-oxoisocaproate (M00432)
* Fatty acid biosynthesis, initiation (M00082)
* Fatty acid biosynthesis, elongation (M00083)
* CAM (Crassulacean acid metabolism), dark (M00168)
* Pyruvate oxidation, pyruvate => acetyl-CoA (M00307)
* Phosphatidylcholine (PC) biosynthesis, PE => PC (M00091)
* Phosphatidylethanolamine (PE) biosynthesis, PA => PS => PE (M00093)
* CAM (Crassulacean acid metabolism), light (M00169)
* Arginine biosynthesis, ornithine => arginine (M00844)
* dTDP-L-Rha biosynthesis, Glc-1P => dTDP-L-Rha (M00793)
* Glycogen biosynthesis, glucose-1P => glycogen/starch (M00854)
* Lipoic acid biosynthesis, plants and bacteria, octanoyl-ACP => dihydrolipoyl-E2/H (M00881)
* Molybdenum cofactor biosynthesis, GTP => molybdenum cofactor (M00880)
* Betaine degradation, bacteria, betaine => pyruvate (M00975)
* Proline degradation, proline => glutamate (M00970)
* Guanine ribonucleotide degradation, GMP => Urate (M00959)
* UDP-GlcNAc biosynthesis, prokaryotes, Fru-6P => UDP-GlcNAc (M00909)
* Adenine ribonucleotide degradation, AMP => Urate (M00958)
* UDP-MurNAc biosynthesis, Fru-6P => UDP-MurNAc (M00995)
* PreQ1 biosynthesis, GTP => 7-Aminomethyl-7-deazaguanine (M00988)
* Spirilloxanthin biosynthesis, bacteria, lycopene => spirilloxanthin (M01039)
* UDP-GlcA/GalA biosynthesis, UDP-Glc => UDP-GlcA => UDP-GalA (M00999)
* GDP-Man biosynthesis, Fru-6P => GDP-Man (M01000)
